Pathway: Alanine, aspartate and glutamate metabolism - Pantoea sp. SOD02
KEGG pathway panz00250
Organism: Pantoea sp. SOD02 (Prokaryotes > Bacteria > Enterobacteria > Pantoea)
Derived from the reference map by orthology, which does not show that the pathway is active here.
Only part of this genome's gene assignments is listed here.
Class: Metabolism > Amino acid metabolism

## Reactions
  4-Aminobutanoate <=> Succinate semialdehyde. 4-Aminobutanoate + 2-Oxoglutarate <=> Succinate semialdehyde + L-Glutamate (R01648, EC 2.6.1.19). Catalysed by 4-aminobutyrate aminotransferase: gabT (NR302_21300); 4-aminobutyrate aminotransferase / (S)-3-amino-2-methylpropionate transaminase / 5-aminovalerate transaminase: gabT (NR302_11890).
  L-Glutamate => L-Glutamine. ATP + L-Glutamate + Ammonia <=> ADP + Orthophosphate + L-Glutamine (R00253, EC 6.3.1.2). Catalysed by glutamine synthetase: glnA (NR302_19360).
  L-Glutamine => Ammonia + L-Glutamate. L-Glutamine + H2O <=> L-Glutamate + Ammonia (R00256, EC 3.5.1.2, 6.3.5.5). Catalysed by glutaminase: glsB (NR302_23475); carbamoyl-phosphate synthase large subunit: carB (NR302_03500); carbamoyl-phosphate synthase small subunit: carA (NR302_03495).
  L-Glutamine => Carbamoyl phosphate. 2 ATP + L-Glutamine + HCO3- + H2O <=> 2 ADP + Orthophosphate + L-Glutamate + Carbamoyl phosphate (R00575, EC 6.3.5.5). Catalysed by carbamoyl-phosphate synthase large subunit: carB; carbamoyl-phosphate synthase small subunit: carA.
  L-Glutamine => D-Glucosamine 6-phosphate. L-Glutamine + D-Fructose 6-phosphate <=> L-Glutamate + D-Glucosamine 6-phosphate (R00768, EC 2.6.1.16). Catalysed by glutamine---fructose-6-phosphate transaminase (isomerizing): glmS (NR302_19585).
  L-Glutamine => 5-Phosphoribosylamine. 5-Phosphoribosylamine + Diphosphate + L-Glutamate <=> L-Glutamine + 5-Phospho-alpha-D-ribose 1-diphosphate + H2O (R01072, EC 2.4.2.14). Catalysed by amidophosphoribosyltransferase: purF (NR302_13130).
  (S)-1-Pyrroline-5-carboxylate <=> L-Glutamate. (S)-1-Pyrroline-5-carboxylate + NAD+ + 2 H2O <=> L-Glutamate + NADH + H+ (R00707, EC 1.2.1.88). Catalysed by RHH-type transcriptional regulator, proline utilization regulon repressor / proline dehydrogenase / delta 1-pyrroline-5-carboxylate dehydrogenase: putA (NR302_11370).
  (S)-1-Pyrroline-5-carboxylate <=> L-Glutamate. (S)-1-Pyrroline-5-carboxylate + NADP+ + 2 H2O <=> L-Glutamate + NADPH + H+ (R00708, EC 1.2.1.88). Catalysed by RHH-type transcriptional regulator, proline utilization regulon repressor / proline dehydrogenase / delta 1-pyrroline-5-carboxylate dehydrogenase: putA.
  L-Aspartate <=> Oxaloacetate. L-Aspartate + 2-Oxoglutarate <=> Oxaloacetate + L-Glutamate (R00355, EC 2.6.1.1). Catalysed by aspartate aminotransferase: NR302_20640.
  L-Aspartate => Oxaloacetate. L-Aspartate + H2O + Oxygen <=> Oxaloacetate + Ammonia + Hydrogen peroxide (R00357, EC 1.4.3.16). Catalysed by L-aspartate oxidase: nadB (NR302_14295).
  L-Asparagine => L-Aspartate. L-Asparagine + H2O <=> L-Aspartate + Ammonia (R00485, EC 3.5.1.1). Catalysed by L-asparaginase: ansA (NR302_10525); L-asparaginase / beta-aspartyl-peptidase: NR302_06600.
  L-Aspartate => Fumarate. L-Aspartate <=> Fumarate + Ammonia (R00490, EC 4.3.1.1). Catalysed by aspartate ammonia-lyase: aspA (NR302_02240).
  L-Aspartate <=> L-Asparagine. ATP + L-Aspartate + L-Glutamine + H2O <=> AMP + Diphosphate + L-Asparagine + L-Glutamate (R00578, EC 6.3.5.4). Catalysed by asparagine synthase (glutamine-hydrolysing): asnB (NR302_05735).
  N6-(1,2-Dicarboxyethyl)-AMP => Fumarate. N6-(1,2-Dicarboxyethyl)-AMP <=> Fumarate + AMP (R01083, EC 4.3.2.2). Catalysed by adenylosuccinate lyase: purB (NR302_07840).
  L-Aspartate => N-Carbamoyl-L-aspartate. Carbamoyl phosphate + L-Aspartate <=> Orthophosphate + N-Carbamoyl-L-aspartate (R01397, EC 2.1.3.2). Catalysed by aspartate carbamoyltransferase catalytic subunit: pyrB (NR302_02710); aspartate carbamoyltransferase regulatory subunit: pyrI (NR302_02705).
  N-(L-Arginino)succinate => Fumarate. N-(L-Arginino)succinate <=> Fumarate + L-Arginine (R01086, EC 4.3.2.1). Catalysed by argininosuccinate lyase: argH (NR302_06330), argH (NR302_18790).
